A KEGG organism pathway
Organism: Methanobrevibacter sp. YE315 (Prokaryotes > Archaea > Methanobacteriota > Methanobrevibacter)
Projected from a reference pathway through KEGG orthologs, so not all of it need apply to this organism.

Reaction sequence 1:
1) CO2 <=> Formylmethanofuran. Formylmethanofuran + 2 Oxidized ferredoxin + H2O <=> Methanofuran + 2 Reduced ferredoxin + CO2 + 2 H+ (R03015, EC 1.2.7.12). Catalysed by formylmethanofuran dehydrogenase subunit A: TL18_00985; formylmethanofuran dehydrogenase subunit B: TL18_00980; formylmethanofuran dehydrogenase subunit C: TL18_00990; formylmethanofuran dehydrogenase subunit D: TL18_00975; 4Fe-4S ferredoxin: TL18_00960; 4Fe-4S ferredoxin: TL18_00955, TL18_00965, TL18_07570; 4Fe-4S ferredoxin: TL18_00970.
2) Formylmethanofuran => 5-Formyl-5,6,7,8-tetrahydromethanopterin. Formylmethanofuran + 5,6,7,8-Tetrahydromethanopterin <=> Methanofuran + 5-Formyl-5,6,7,8-tetrahydromethanopterin (R03390, EC 2.3.1.101). Catalysed by formylmethanofuran--tetrahydromethanopterin N-formyltransferase: TL18_03515, TL18_09675.
3) 5-Formyl-5,6,7,8-tetrahydromethanopterin <=> 5,10-Methenyltetrahydromethanopterin. 5,10-Methenyltetrahydromethanopterin + H2O <=> 5-Formyl-5,6,7,8-tetrahydromethanopterin + H+ (R03464, EC 3.5.4.27). Catalysed by methenyltetrahydromethanopterin cyclohydrolase: TL18_04360.
4) 5,10-Methenyltetrahydromethanopterin => 5,10-Methylenetetrahydromethanopterin. 5,10-Methylenetetrahydromethanopterin + Coenzyme F420 + H+ <=> 5,10-Methenyltetrahydromethanopterin + Reduced coenzyme F420 (R04456, EC 1.5.98.1). Catalysed by methylenetetrahydromethanopterin dehydrogenase: TL18_10280. Alternatively: 5,10-Methenyltetrahydromethanopterin + Hydrogen <=> 5,10-Methylenetetrahydromethanopterin + H+ (R04455, EC 1.12.98.2). Catalysed by 5,10-methenyltetrahydromethanopterin hydrogenase: TL18_01650, TL18_01655.
5) 5,10-Methylenetetrahydromethanopterin => 5-Methyl-5,6,7,8-tetrahydromethanopterin. 5,10-Methylenetetrahydromethanopterin + Reduced coenzyme F420 <=> 5-Methyl-5,6,7,8-tetrahydromethanopterin + Coenzyme F420 (R04464, EC 1.5.98.2). Catalysed by 5,10-methylenetetrahydromethanopterin reductase: TL18_02180.
6) 5-Methyl-5,6,7,8-tetrahydromethanopterin + Coenzyme M => 2-(Methylthio)ethanesulfonate. 5-Methyl-5,6,7,8-tetrahydromethanopterin + Coenzyme M + 2 Sodium cation(side 1) <=> 5,6,7,8-Tetrahydromethanopterin + 2-(Methylthio)ethanesulfonate + 2 Sodium cation(side 2) (R04347, EC 7.2.1.4). Catalysed by tetrahydromethanopterin S-methyltransferase subunit A: TL18_08555, TL18_09295; tetrahydromethanopterin S-methyltransferase subunit B: TL18_09300; tetrahydromethanopterin S-methyltransferase subunit C: TL18_09305; tetrahydromethanopterin S-methyltransferase subunit D: TL18_09310; tetrahydromethanopterin S-methyltransferase subunit E: TL18_09315; tetrahydromethanopterin S-methyltransferase subunit F: TL18_09290; tetrahydromethanopterin S-methyltransferase subunit G: TL18_09285; tetrahydromethanopterin S-methyltransferase subunit H: TL18_09280.
7) 2-(Methylthio)ethanesulfonate + Coenzyme B => Methane + Coenzyme M 7-mercaptoheptanoylthreonine-phosphate heterodisulfide. Coenzyme B + 2-(Methylthio)ethanesulfonate <=> Coenzyme M 7-mercaptoheptanoylthreonine-phosphate heterodisulfide + Methane (R04541, EC 2.8.4.1). Catalysed by methyl-coenzyme M reductase alpha subunit: TL18_09320; methyl-coenzyme M reductase beta subunit: TL18_09340; methyl-coenzyme M reductase gamma subunit: TL18_09325.
8) Coenzyme M 7-mercaptoheptanoylthreonine-phosphate heterodisulfide => Coenzyme B + Coenzyme M. Coenzyme B + Coenzyme M + 2 Oxidized ferredoxin <=> Coenzyme M 7-mercaptoheptanoylthreonine-phosphate heterodisulfide + 2 Reduced ferredoxin + 2 H+ (R11931, EC 1.8.7.3). Catalysed by heterodisulfide reductase subunit A2: TL18_00375; heterodisulfide reductase subunit B2: TL18_07635; heterodisulfide reductase subunit C2: TL18_07640; heterodisulfide reductase subunit A1: TL18_05450; heterodisulfide reductase subunit B1: TL18_05455; heterodisulfide reductase subunit C1: TL18_05460. Alternatively: Coenzyme B + Coenzyme M + 2 Coenzyme F420 + 2 Reduced ferredoxin + 2 H+ <=> Coenzyme M 7-mercaptoheptanoylthreonine-phosphate heterodisulfide + 2 Reduced coenzyme F420 + 2 Oxidized ferredoxin (R11928, EC 1.8.98.4). Catalysed by heterodisulfide reductase subunit A2: TL18_00375; heterodisulfide reductase subunit B2: TL18_07635; heterodisulfide reductase subunit C2: TL18_07640. Alternatively: Coenzyme B + Coenzyme M + 2 Reduced ferredoxin + 2 H+ <=> Coenzyme M 7-mercaptoheptanoylthreonine-phosphate heterodisulfide + 2 Oxidized ferredoxin + 2 Hydrogen (R11943, EC 1.8.98.5). Catalysed by heterodisulfide reductase subunit A2: TL18_00375; heterodisulfide reductase subunit B2: TL18_07635; heterodisulfide reductase subunit C2: TL18_07640; F420-non-reducing hydrogenase large subunit: TL18_09240; F420-non-reducing hydrogenase iron-sulfur subunit: TL18_01680, TL18_09250; F420-non-reducing hydrogenase small subunit: TL18_09245. Alternatively: Coenzyme B + Coenzyme M + 2 Reduced ferredoxin + 2 CO2 + 2 H+ <=> Coenzyme M 7-mercaptoheptanoylthreonine-phosphate heterodisulfide + 2 Oxidized ferredoxin + 2 Formate (R11944, EC 1.8.98.6). Catalysed by formate dehydrogenase (coenzyme F420) beta subunit: TL18_00925, TL18_01675; heterodisulfide reductase subunit A2: TL18_00375; heterodisulfide reductase subunit B2: TL18_07635; heterodisulfide reductase subunit C2: TL18_07640; F420-non-reducing hydrogenase iron-sulfur subunit: TL18_01680, TL18_09250; formate dehydrogenase (coenzyme F420) alpha subunit: TL18_01670.

Reaction sequence 2:
1) Glycerone phosphate <=> D-Glyceraldehyde 3-phosphate. D-Glyceraldehyde 3-phosphate <=> Glycerone phosphate (R01015, EC 5.3.1.1). Catalysed by triosephosphate isomerase (TIM): TL18_08795.
2) D-Glyceraldehyde 3-phosphate <=> 3-Phospho-D-glyceroyl phosphate. D-Glyceraldehyde 3-phosphate + Orthophosphate + NAD+ <=> 3-Phospho-D-glyceroyl phosphate + NADH + H+ (R01061, EC 1.2.1.59). Catalysed by glyceraldehyde-3-phosphate dehydrogenase (NAD(P)+) (phosphorylating): TL18_09080. Alternatively: D-Glyceraldehyde 3-phosphate + Orthophosphate + NADP+ <=> 3-Phospho-D-glyceroyl phosphate + NADPH + H+ (R01063, EC 1.2.1.59). Catalysed by glyceraldehyde-3-phosphate dehydrogenase (NAD(P)+) (phosphorylating): TL18_09080.
3) 3-Phospho-D-glyceroyl phosphate <=> 3-Phospho-D-glycerate. ATP + 3-Phospho-D-glycerate <=> ADP + 3-Phospho-D-glyceroyl phosphate (R01512, EC 2.7.2.3). Catalysed by phosphoglycerate kinase: TL18_08790.
4) 3-Phospho-D-glycerate <=> 2-Phospho-D-glycerate. 2-Phospho-D-glycerate <=> 3-Phospho-D-glycerate (R01518, EC 5.4.2.12). Catalysed by 2,3-bisphosphoglycerate-independent phosphoglycerate mutase: TL18_01330, TL18_05805.
5) 2-Phospho-D-glycerate <=> Phosphoenolpyruvate. 2-Phospho-D-glycerate <=> Phosphoenolpyruvate + H2O (R00658, EC 4.2.1.11). Catalysed by enolase 1/2/3: TL18_07280.
6) Phosphoenolpyruvate => Pyruvate. ATP + Pyruvate <=> ADP + Phosphoenolpyruvate (R00200, EC 2.7.1.40). Catalysed by pyruvate kinase: TL18_07140.

Reaction sequence 3:
1) D-Fructose 6-phosphate <=> D-arabino-Hex-3-ulose 6-phosphate. D-arabino-Hex-3-ulose 6-phosphate <=> D-Fructose 6-phosphate (R05339, EC 5.3.1.27). Catalysed by 6-phospho-3-hexuloisomerase: TL18_00870.
2) D-arabino-Hex-3-ulose 6-phosphate <=> D-Ribulose 5-phosphate. D-Ribulose 5-phosphate + Formaldehyde <=> D-arabino-Hex-3-ulose 6-phosphate (R05338, EC 4.1.2.43). Catalysed by 3-hexulose-6-phosphate synthase: TL18_02745; bifunctional enzyme Fae/Hps: TL18_10355.
3) D-Ribulose 5-phosphate <=> D-Ribose 5-phosphate. D-Ribose 5-phosphate <=> D-Ribulose 5-phosphate (R01056, EC 5.3.1.6). Catalysed by ribose 5-phosphate isomerase A: TL18_06410.

Reaction sequence 4:
1) L-Serine => O-Acetyl-L-serine. L-Serine + Acetyl-CoA <=> O-Acetyl-L-serine + CoA (R00586, EC 2.3.1.30). Catalysed by serine O-acetyltransferase: TL18_06340.
2) O-Acetyl-L-serine + Hydrogen sulfide => L-Cysteine. O-Acetyl-L-serine + Hydrogen sulfide <=> L-Cysteine + Acetate (R00897, EC 2.5.1.47). Catalysed by cysteine synthase: TL18_05020, TL18_06345.

Reaction sequence 5:
1) Acetyl-CoA <=> Pyruvate. 2 Reduced ferredoxin + Acetyl-CoA + CO2 + 2 H+ <=> 2 Oxidized ferredoxin + Pyruvate + CoA (R01196, EC 1.2.7.1, 1.2.7.11). Catalysed by pyruvate ferredoxin oxidoreductase alpha subunit: porA (TL18_02110); pyruvate ferredoxin oxidoreductase beta subunit: TL18_02105; pyruvate ferredoxin oxidoreductase delta subunit: TL18_02115; pyruvate ferredoxin oxidoreductase gamma subunit: TL18_02120; 2-oxoglutarate/2-oxoacid ferredoxin oxidoreductase subunit alpha: TL18_08825; 2-oxoglutarate/2-oxoacid ferredoxin oxidoreductase subunit beta: TL18_08820.
2) Pyruvate => Oxaloacetate. ATP + Pyruvate + HCO3- <=> ADP + Orthophosphate + Oxaloacetate (R00344, EC 6.4.1.1). Catalysed by pyruvate carboxylase subunit A: TL18_07510; pyruvate carboxylase subunit B: TL18_08900.
3) Oxaloacetate <=> (S)-Malate. (S)-Malate + NAD+ <=> Oxaloacetate + NADH + H+ (R00342, EC 1.1.1.37). Catalysed by malate dehydrogenase: TL18_05160.
4) (S)-Malate <=> Fumarate. (S)-Malate <=> Fumarate + H2O (R01082, EC 4.2.1.2). Catalysed by fumarate hydratase subunit alpha: TL18_02090, TL18_02645; fumarate hydratase subunit beta: TL18_07530, TL18_08835.
5) Fumarate <=> Succinate. Fumarate + Coenzyme M + Coenzyme B <=> Succinate + Coenzyme M 7-mercaptoheptanoylthreonine-phosphate heterodisulfide (R10660, EC 1.3.4.1). Catalysed by fumarate reductase (CoM/CoB) subunit A: sdhA (TL18_00105); fumarate reductase (CoM/CoB) subunit B: TL18_02920.
6) Succinate <=> Succinyl-CoA. ATP + Succinate + CoA <=> ADP + Orthophosphate + Succinyl-CoA (R00405, EC 6.2.1.5). Catalysed by succinyl-CoA synthetase alpha subunit: TL18_06180; succinyl-CoA synthetase beta subunit: TL18_08810.
7) Succinyl-CoA <=> 2-Oxoglutarate. 2 Reduced ferredoxin + Succinyl-CoA + CO2 + 2 H+ <=> 2 Oxidized ferredoxin + 2-Oxoglutarate + CoA (R01197, EC 1.2.7.11, 1.2.7.3). Catalysed by 2-oxoglutarate/2-oxoacid ferredoxin oxidoreductase subunit alpha: TL18_08825; 2-oxoglutarate/2-oxoacid ferredoxin oxidoreductase subunit beta: TL18_08820; 2-oxoglutarate ferredoxin oxidoreductase subunit gamma: TL18_08815.

Reaction sequence 6 (genes listed for only part of it):
1) 3-Phospho-D-glycerate => 3-Phosphonooxypyruvate. 3-Phospho-D-glycerate + NAD+ <=> 3-Phosphonooxypyruvate + NADH + H+ (R01513, EC 1.1.1.95). Catalysed by D-3-phosphoglycerate dehydrogenase / 2-oxoglutarate reductase: TL18_02595.
2) 3-Phosphonooxypyruvate => O-Phospho-L-serine. Reaction R04173. No gene is listed for this step.
3) O-Phospho-L-serine => L-Serine. O-Phospho-L-serine + H2O <=> L-Serine + Orthophosphate (R00582, EC 3.1.3.3). Catalysed by phosphoserine phosphatase: TL18_01090.

Further reactions:
- (S)-3-Hydroxybutanoyl-CoA <=> Acetoacetyl-CoA. (S)-3-Hydroxybutanoyl-CoA + NAD+ <=> Acetoacetyl-CoA + NADH + H+ (R01975, EC 1.1.1.35). Catalysed by 3-hydroxyacyl-CoA dehydrogenase: TL18_07665.
- Acetoacetyl-CoA <=> Acetyl-CoA. 2 Acetyl-CoA <=> CoA + Acetoacetyl-CoA (R00238, EC 2.3.1.9). Catalysed by acetyl-CoA C-acetyltransferase: TL18_06755.
- Pyruvate => Phosphoenolpyruvate. ATP + Pyruvate + H2O <=> AMP + Phosphoenolpyruvate + Orthophosphate (R00199, EC 2.7.9.2). Catalysed by pyruvate, water dikinase: TL18_09205.
- D-Glyceraldehyde 3-phosphate + Glycerone phosphate <=> D-Fructose 1,6-bisphosphate. D-Fructose 1,6-bisphosphate <=> Glycerone phosphate + D-Glyceraldehyde 3-phosphate (R01068, EC 4.1.2.13). Catalysed by fructose 1,6-bisphosphate aldolase/phosphatase: TL18_01545; fructose-bisphosphate aldolase / 2-amino-3,7-dideoxy-D-threo-hept-6-ulosonate synthase: TL18_05340.
- D-Fructose 1,6-bisphosphate => D-Fructose 6-phosphate. D-Fructose 1,6-bisphosphate + H2O <=> D-Fructose 6-phosphate + Orthophosphate (R00762, EC 3.1.3.11). Catalysed by fructose 1,6-bisphosphate aldolase/phosphatase: TL18_01545.
- Glycine => L-Serine. 5,10-Methylenetetrahydrofolate + Glycine + H2O <=> Tetrahydrofolate + L-Serine (R00945, EC 2.1.2.1). Catalysed by glycine hydroxymethyltransferase: TL18_00385.
- Glycine => Ammonia. Glycine + Tetrahydrofolate + NAD+ <=> 5,10-Methylenetetrahydrofolate + Ammonia + CO2 + NADH + H+ (R01221, EC 1.4.1.27). Catalysed by dihydrolipoyl dehydrogenase: TL18_01435.
- Acetate => Acetyl-CoA. ATP + Acetate + CoA <=> AMP + Diphosphate + Acetyl-CoA (R00235, EC 6.2.1.1). Catalysed by acetyl-CoA synthetase: TL18_03400.
- CO2 <=> CO. CO + H2O + 2 Oxidized ferredoxin <=> CO2 + 2 Reduced ferredoxin + 2 H+ (R07157, EC 1.2.7.4). Catalysed by anaerobic carbon-monoxide dehydrogenase iron sulfur subunit: TL18_02100.
- Dihydrolipoylprotein => Lipoylprotein. Dihydrolipoylprotein + NAD+ <=> Lipoylprotein + NADH + H+ (R03815, EC 1.8.1.4). Catalysed by dihydrolipoyl dehydrogenase: TL18_01435.
- D-Ribose 5-phosphate <=> 5-Phospho-alpha-D-ribose 1-diphosphate. ATP + D-Ribose 5-phosphate <=> AMP + 5-Phospho-alpha-D-ribose 1-diphosphate (R01049, EC 2.7.6.1). Catalysed by ribose-phosphate pyrophosphokinase: TL18_03820.
- Pyruvate => Acetyl-CoA. Pyruvate + CoA + NAD+ <=> Acetyl-CoA + CO2 + NADH + H+ (R00209, EC 1.2.1.104). Catalysed by dihydrolipoyl dehydrogenase: TL18_01435.
- (S)-3-Hydroxybutanoyl-CoA <=> Acetoacetyl-CoA. (S)-3-Hydroxybutanoyl-CoA + NADP+ <=> Acetoacetyl-CoA + NADPH + H+ (R01976, EC 1.1.1.157). Catalysed by 3-hydroxybutyryl-CoA dehydrogenase: TL18_07665.
- 2-Oxoglutarate => Succinyl-CoA. 2-Oxoglutarate + CoA + NAD+ <=> Succinyl-CoA + CO2 + NADH + H+ (R08549, EC 1.2.1.105). Catalysed by dihydrolipoyl dehydrogenase: TL18_01435.
- Formylmethanofuran => Formate. Formylmethanofuran + H2O <=> Formate + Methanofuran (R08060, EC 1.2.7.12). Catalysed by formylmethanofuran dehydrogenase subunit A: TL18_00985; formylmethanofuran dehydrogenase subunit B: TL18_00980; formylmethanofuran dehydrogenase subunit C: TL18_00990; formylmethanofuran dehydrogenase subunit D: TL18_00975; 4Fe-4S ferredoxin: TL18_00960; 4Fe-4S ferredoxin: TL18_00955, TL18_00965, TL18_07570; 4Fe-4S ferredoxin: TL18_00970.
- Formate => CO2. Formate + Coenzyme F420 <=> CO2 + Reduced coenzyme F420 (R10797, EC 1.17.98.3). Catalysed by formate dehydrogenase (coenzyme F420) beta subunit: TL18_00925, TL18_01675; formate dehydrogenase (coenzyme F420) alpha subunit: TL18_01670.
- Links Coenzyme M + 5-Methyl-H4SPT and 2-(Methylthio)ethanesulfonate + Tetrahydrosarcinapterin. 5-Methyl-H4SPT + Coenzyme M + 2 Sodium cation(side 1) <=> Tetrahydrosarcinapterin + 2-(Methylthio)ethanesulfonate + 2 Sodium cation(side 2) (R12291, EC 7.2.1.4). Catalysed by tetrahydromethanopterin S-methyltransferase subunit A: TL18_08555, TL18_09295; tetrahydromethanopterin S-methyltransferase subunit B: TL18_09300; tetrahydromethanopterin S-methyltransferase subunit C: TL18_09305; tetrahydromethanopterin S-methyltransferase subunit D: TL18_09310; tetrahydromethanopterin S-methyltransferase subunit E: TL18_09315; tetrahydromethanopterin S-methyltransferase subunit F: TL18_09290; tetrahydromethanopterin S-methyltransferase subunit G: TL18_09285; tetrahydromethanopterin S-methyltransferase subunit H: TL18_09280.
- Formaldehyde => 5,10-Methylenetetrahydromethanopterin. 5,6,7,8-Tetrahydromethanopterin + Formaldehyde <=> 5,10-Methylenetetrahydromethanopterin + H2O (R08058, EC 4.2.1.147). Catalysed by bifunctional enzyme Fae/Hps: TL18_10355.

This pathway is Carbon metabolism - Methanobrevibacter sp. YE315.
KEGG pathway meye01200
Class: Pathway map

Modules complete in this genome:
- Cysteine biosynthesis, serine => cysteine (M00021)
- Glycolysis, core module involving three-carbon compounds (M00002)
- PRPP biosynthesis, ribose-5P => PRPP (M00005)
- Methanogenesis, CO2 => methane (M00567)
- Pentose phosphate pathway, archaea, fructose-6P => ribose-5P (M00580)
- Pyruvate oxidation, pyruvate => acetyl-CoA (M00307)
